A KEGG organism pathway
Organism: Marinomonas sp. RS-M-Aa-14 (Prokaryotes > Bacteria > other Gammaproteobacteria > Marinomonas)
Derived from the reference map by orthology, which does not show that the pathway is active here.
Only part of this genome's gene assignments is listed here.

Reactions:
  Phosphoenolpyruvate => Pyruvate. ATP + Pyruvate <=> ADP + Phosphoenolpyruvate (R00200, EC 2.7.1.40). Catalysed by pyruvate kinase: pyk (ACJ3XJ_20210).
  Acetate <=> Acetyl adenylate. ATP + Acetate <=> Diphosphate + Acetyl adenylate (R00316, EC 6.2.1.1). Catalysed by acetyl-CoA synthetase: acs (ACJ3XJ_01620).
  Acetyl adenylate <=> Acetyl-CoA. Acetyl adenylate + CoA <=> AMP + Acetyl-CoA (R00236, EC 6.2.1.1). Catalysed by acetyl-CoA synthetase: acs.
  Phosphoenolpyruvate => Pyruvate. Nucleoside triphosphate + Pyruvate <=> NDP + Phosphoenolpyruvate (R02320, EC 2.7.1.40). Catalysed by pyruvate kinase: pyk.

This pathway is Pyruvate metabolism - Marinomonas sp. RS-M-Aa-14.
KEGG pathway mrsm00620
Class: Metabolism > Carbohydrate metabolism
